One subsystem of blankName (saracardoso/Metabolic_Models), a genome-scale metabolic model of Homo sapiens: 37 reactions and 46 genes.

- 2-oxoadipate + CoA + NAD+ → CO2 + glutaryl-CoA + NADH in the mitochondria. MAR04239 (EC 1.2.4.2), encoded by DLD and OGDH and DLST. PMID 10676873. Rhea 30796, 30795; KEGG R01933; MetaNetX MNXR94818.
- FAD + glutaryl-CoA → FADH2 + Trans-Delta-2-Glutaryl Coenzyme A in the mitochondria. Acyl Coenzyme A Dehydrogenase for Glutaryl Coenzyme A, Forming Trans-Delta-2-Glutaryl Coenzyme A, no gene assigned. PMID 16573641, 18348873, 16111821.
- H2O + Trans-Delta-2-Glutaryl Coenzyme A → 3-Hydroxy-Glutaryl Coenzyme A in the mitochondria. Acyl Coenzyme A Dehydrogenase for Glutaryl Coenzyme A, Forming 3-Hydroxy-Glutaryl Coenzyme A, no gene assigned. PMID 16573641, 18348873, 16111821.
- H2O + 3-Hydroxy-Glutaryl Coenzyme A → CoA + H+ + 3-Hydroxy-Glutarate in the mitochondria. Formation of 3-Hydroxy-Glutarate, no gene assigned. PMID 16573641, 18348873, 16111821.
- FAD + glutaryl-CoA → FADH2 + Glutaconyl Coenzyme A in the mitochondria. Formation of Glutaconyl Coenzyme A, no gene assigned. PMID 16573641, 18348873, 16111821, 15922108. Closed in the default model.
- H2O + Glutaconyl Coenzyme A → CoA + H+ + Glutaconate in the mitochondria. Formation of Glutaconic Acid, no gene assigned. PMID 16573641, 18348873, 16111821, 15922108. Closed in the default model.
- 2-oxoadipate + glutamate ⇌ AKG + L-2-aminoadipate in the cytosol. MAR04596 (EC 2.6.1.39), encoded by AADAT. PMID 8087205. KEGG R01939; MetaNetX MNXR95160.
- AKG + N6,N6,N6-trimethyl-L-lysine + O2 → 3-hydroxy-N6,N6,N6-trimethyl-L-lysine + CO2 + succinate in the cytosol. MAR06979 (EC 1.14.11.8), encoded by TMLHE. KEGG R03451; MetaNetX MNXR108181.
- 3-hydroxy-N6,N6,N6-trimethyl-L-lysine + H+ → 4-trimethylammoniobutanal + glycine in the cytosol. MAR06980 (EC 2.1.2.1), encoded by SHMT2. MetaNetX MNXR100143.
- 4-trimethylammoniobutanal + H2O + NAD+ → gamma-butyrobetaine + 2 H+ + NADH in the cytosol. MAR06981 (EC 1.2.1.47), encoded by ALDH9A1. KEGG R03283; MetaNetX MNXR108074.
- AKG + gamma-butyrobetaine + O2 → CO2 + L-carnitine + succinate in the cytosol. MAR06982 (EC 1.4.11.1), encoded by BBOX1. KEGG R02397; MetaNetX MNXR96215. Closed in the default model.
- 2-oxoadipate + H+ + lipoamide → CO2 + S-glutaryldihydrolipoamide in the mitochondria. MAR04599 (EC 1.2.4.2), encoded by OGDH or DHTKD1 or OGDHL. PMID 10676873. KEGG R01940; MetaNetX MNXR102246, MNXR107241. Closed in the default model.
- CoA + S-glutaryldihydrolipoamide → dihydrolipoamide + glutaryl-CoA in the mitochondria. MAR06415 (EC 2.3.1.61), encoded by DLST. PMID 9620315. KEGG R02571; MetaNetX MNXR100213, MNXR107586. Closed in the default model.
- 1-piperideine-6-carboxylate + H+ + H2O ⇌ 2-aminoadipate 6-semialdehyde in the cytosol. MAR04740 (EC 1.14.17.1), no gene assigned. PMID 3443096, 3443096, 7759508, 7759508, 9763470, 3443096, 7759508, 3443096, 9763470, 7759508, 3443096, 9763470, 7759508, 9763470, 3443096, 9763470, 7759508, 3443096, 3443096, 9763470, 7759508, 9763470, 7759508, 3443096, 9763470, 7759508, 3443096, 9763470, 7759508, 9763470. KEGG R02317; MetaNetX MNXR95152.
- 2-aminoadipate 6-semialdehyde + H2O + NAD+ → 2 H+ + L-2-aminoadipate + NADH in the cytosol. MAR04737 (EC 1.2.1.31), encoded by ALDH7A1. PMID 2160277. KEGG R03102; MetaNetX MNXR95158.
- H2O + lysine + O2 → 6-amino-2-oxohexanoate + H+ + H2O2 + NH3 in the peroxisome. MAR08017, no gene assigned. KEGG R00447; MetaNetX MNXR101262. Closed in the default model.
- 6-amino-2-oxohexanoate → delta1-piperideine-2-carboxylate + H2O in the peroxisome. MAR08018, no gene assigned. KEGG R04175; MetaNetX MNXR95853. Closed in the default model.
- delta1-piperideine-2-carboxylate + H+ + NADH → L-pipecolate + NAD+ in the peroxisome. MAR08019, no gene assigned. KEGG R02201; MetaNetX MNXR94712. Closed in the default model.
- L-pipecolate + O2 → 1-piperideine-6-carboxylate + H+ + H2O2 in the peroxisome. MAR08021 (EC 1.5.3.1, 1.5.3.7), encoded by PIPOX. KEGG R02204; MetaNetX MNXR101132.
- [protein]-L-lysine + SAM → H+ + histone-N6-methyl-L-lysine + SAH in the nucleus. MAR08025 (EC 2.1.1.43), encoded by (KMT2C and KMT2B) or (KMT2C and KMT2D) or KMT2E or SETD1A or SUV39H1 or DOT1L or EZH2 or EZH1 or NSD2 or KMT5B or ASH1L or KMT2A or KMT5C or SETDB2 or SETD1B or SETDB1 or SETD7 or NSD3 or SUV39H2 or NSD1 or SETMAR or EHMT1 or SETD2 or KMT5A or EHMT2. MetaNetX MNXR101259.
- histone-N6-methyl-L-lysine + SAM → [protein]-N6,N6-dimethyl-L-lysine + H+ + SAH in the nucleus. MAR08026 (EC 2.1.1.43), encoded by (KMT2C and KMT2B) or (KMT2C and KMT2D) or KMT2E or SETD1A or SUV39H1 or DOT1L or EZH2 or EZH1 or NSD2 or KMT5B or ASH1L or KMT2A or KMT5C or SETDB2 or SETD1B or SETDB1 or SETD7 or NSD3 or SUV39H2 or NSD1 or SETMAR or EHMT1 or SETD2 or KMT5A or EHMT2. MetaNetX MNXR101260.
- [protein]-N6,N6-dimethyl-L-lysine + SAM → [protein]-N6,N6,N6-trimethyl-L-lysine + H+ + SAH in the nucleus. MAR08027 (EC 2.1.1.43), encoded by (KMT2C and KMT2B) or (KMT2C and KMT2D) or KMT2E or SETD1A or SUV39H1 or DOT1L or EZH2 or EZH1 or NSD2 or KMT5B or ASH1L or KMT2A or KMT5C or SETDB2 or SETD1B or SETDB1 or SETD7 or NSD3 or SUV39H2 or NSD1 or SETMAR or EHMT1 or SETD2 or KMT5A or EHMT2. KEGG R04867; MetaNetX MNXR101261.
- [protein]-N6,N6,N6-trimethyl-L-lysine + H2O → H+ + N6,N6,N6-trimethyl-L-lysine + [protein] in the endoplasmic reticulum. MAR08029 (EC 3.4.21.89, 3.4.-.-), encoded by SPCS1 and SPCS2 and SPCS3 and SEC11A and SEC11C. MetaNetX MNXR103039.
- 2-oxoadipate + H+ + NADH → NAD+ + 2-Hydroxyadipic Acid in the cytosol. Hydroxylation of 2-Oxoadipate (EC 1.1.1.172), no gene assigned. PMID 21962087. Closed in the default model.
- H2O + Acetyl-L-Lysine → acetate + lysine in the cytosol. Hydrolysis of Acetyl-Lysine (EC 3.5.1.17), no gene assigned. PMID 21962087. Closed in the default model.
- [protein] + lysine → [protein]-L-lysine + H2O in the cytosol. MAR06974, no gene assigned. Closed in the default model.
- [protein]-L-lysine + SAM → [protein]-N6-methyl-L-lysine + H+ + SAH in the cytosol. MAR06975 (EC 2.1.1.43), encoded by (KMT2C and KMT2B) or (KMT2C and KMT2D) or KMT2E or SETD1A or SUV39H1 or DOT1L or NSD2 or KMT5B or ASH1L or KMT2A or KMT5C or SETDB2 or SETD1B or SETDB1 or SETD7 or NSD3 or SUV39H2 or NSD1 or SETMAR or EHMT1 or SETD2 or KMT5A or SMYD3 or EHMT2. KEGG R03875; MetaNetX MNXR108494.
- [protein]-N6-methyl-L-lysine + SAM → [protein]-N6,N6-dimethyl-L-lysine + H+ + SAH in the cytosol. MAR06976 (EC 2.1.1.43), encoded by (KMT2C and KMT2B) or (KMT2C and KMT2D) or KMT2E or SETD1A or SUV39H1 or DOT1L or NSD2 or KMT5B or ASH1L or KMT2A or KMT5C or SETDB2 or SETD1B or SETDB1 or SETD7 or NSD3 or SUV39H2 or NSD1 or SETMAR or EHMT1 or SETD2 or KMT5A or SMYD3 or EHMT2. KEGG R04866; MetaNetX MNXR109175.
- [protein]-N6,N6-dimethyl-L-lysine + SAM → [protein]-N6,N6,N6-trimethyl-L-lysine + H+ + SAH in the cytosol. MAR06977 (EC 2.1.1.43), encoded by (KMT2C and KMT2B) or (KMT2C and KMT2D) or KMT2E or SETD1A or SUV39H1 or DOT1L or NSD2 or KMT5B or ASH1L or KMT2A or KMT5C or SETDB2 or SETD1B or SETDB1 or SETD7 or NSD3 or SUV39H2 or NSD1 or SETMAR or EHMT1 or SETD2 or KMT5A or SMYD3 or EHMT2. KEGG R04867; MetaNetX MNXR109176.
- [protein]-N6,N6,N6-trimethyl-L-lysine + H2O → [protein] + H+ + N6,N6,N6-trimethyl-L-lysine in the cytosol. MAR06978 (EC 3.4.21.89, 3.4.-.-), encoded by SPCS1 and SPCS2 and SPCS3 and SEC11A and SEC11C. KEGG R04313; MetaNetX MNXR108803.
- carbamoyl-phosphate + lysine ⇌ H+ + Pi + Homocitrulline in the cytosol. Formation of Homocitrulline (EC 2.1.3.8), no gene assigned. PMID 21962087.
- acetyl-CoA + lysine → CoA + H+ + Acetyl-L-Lysine in the mitochondria. Acetylation of Lysine, no gene assigned. PMID 21962087. Closed in the default model.
- AKG + H+ + lysine + NADPH → H2O + NADP+ + saccharopine in the mitochondria. MAR04288 (EC 1.5.1.8), encoded by AASS. KEGG R00716; MetaNetX MNXR104238. Closed in the default model.
- H2O + NAD+ + saccharopine → 2-aminoadipate 6-semialdehyde + glutamate + H+ + NADH in the mitochondria. MAR04667 (EC 1.5.1.9), encoded by AASS or SCCPDH. PMID 235294, 4774398. KEGG R02313; MetaNetX MNXR105347. Closed in the default model.
- 2-aminoadipate 6-semialdehyde + H2O + NAD+ → 2 H+ + L-2-aminoadipate + NADH in the mitochondria. MAR04739 (EC 1.2.1.31), encoded by ALDH7A1. KEGG R03102; MetaNetX MNXR95158. Closed in the default model.
- 2-oxoadipate + glutamate → AKG + L-2-aminoadipate in the mitochondria. MAR04597 (EC 2.6.1.39), encoded by AADAT. PMID 8087205. KEGG R01939; MetaNetX MNXR95160. Closed in the default model.
- H2O + NADP+ + saccharopine → 2-aminoadipate 6-semialdehyde + glutamate + H+ + NADPH in the mitochondria. MAR04668 (EC 1.5.1.10), encoded by AASS. PMID 2117549. KEGG R02315; MetaNetX MNXR104236. Closed in the default model.

Subsystem: Lysine metabolism